One subsystem of Brevundimonas-naejangsanensis (paromita98/RECONSTRUCTION-OF-GENOME-SCALE-METABOLIC-MODEL), a genome-scale metabolic model of Brevundimonas naejangsanensis: 4 reactions and 5 genes.

- H2O + PRPP + L-Glutamine → PPi + H+ + L-Glutamate + 5-Phosphoribosylamine in the cytosol. 5-phosphoribosylamine:diphosphate phospho-alpha-D-ribosyltransferase (glutamate-amidating) (EC 2.4.2.14), encoded by NZ_CP032707_1_46264_47628.
- ATP + Glycine + 5-Phosphoribosylamine → Phosphate + H+ + ADP + GAR in the cytosol. 5-Phospho-D-ribosylamine:glycine ligase (ADP-forming) (EC 6.3.4.13, 6.3.1.3), encoded by NZ_CP032707_1_1850016_1851284.
- H2O + ATP + L-Glutamine + N-Formyl-GAR → Phosphate + H+ + ADP + L-Glutamate + 5'-Phosphoribosylformylglycinamidine in the cytosol. 5'-Phosphoribosylformylglycinamide:L-glutamine amido-ligase (ADP-forming) (EC 6.3.5.3), encoded by NZ_CP032707_1_1832027_1829835 and NZ_CP032707_1_1835118_1834471.
- ATP + 5'-Phosphoribosylformylglycinamidine → Phosphate + H+ + ADP + AIR in the cytosol. 2-(Formamido)-N1-(5-phosphoribosyl)acetamidine cyclo-ligase (ADP-forming) (EC 6.3.3.1), encoded by NZ_CP032707_1_5810_6802.

Genes: NZ_CP032707_1_46264_47628, NZ_CP032707_1_1850016_1851284, NZ_CP032707_1_5810_6802, NZ_CP032707_1_1832027_1829835, NZ_CP032707_1_1835118_1834471

Subsystem: 5-aminoimidazole ribonucleotide biosynthesis II